Path2Models BMID000000140606: Peptidoglycan biosynthesis
Organism: Actinobacillus pleuropneumoniae serotype 7 (strain AP76)
13 reactions and 18 genes.
The model assigns no subsystems; reactions are grouped by the KEGG pathway of their KEGG reaction, so a group may be only a fragment of its pathway. Arrows are two-way because the pipeline did not curate directions.

1. UDP-N-acetylmuramoyl-L-alanyl-D-glutamyl-meso-2,6-diaminoheptanedioate:D-alanyl-D-alanine ligase(ADP-forming) (MNXR5251_i), EC 6.3.2.10, 6.3.2.15
   H(+) + UDP-N-acetylmuramoyl-L-alanyl-D-glutamyl-6-carboxy-L-lysyl-D-alanyl-D-alanine + ADP + phosphate <-> UDP-N-acetylmuramoyl-L-alanyl-D-gamma-glutamyl-meso-2,6-diaminoheptanedioate(4-) + ATP + D-alanyl-D-alanine  (intracellular)
   Genes: APP7_0014 or MetaCyc_GJI0_14_MONOMER
   KEGG R04617

2. D-alanine:D-alanine ligase (ADP-forming) (MNXR614_i), EC 6.3.2.4
   H(+) + D-alanyl-D-alanine + ADP + phosphate <-> 2 D-alanine zwitterion + ATP  (intracellular)
   Genes: APP7_0020 or MetaCyc_GJI0_20_MONOMER
   KEGG R01150

3. UDP-N-acetylmuramoyl-L-alanyl-D-glutamyl-L-lysine:alanyl-D-alanine ligase (ADP-forming) (MNXR56012_i), EC 6.3.2.10
   H(+) + ADP + UDP-N-acetyl-alpha-D-muramoyl-L-alanyl-gamma-D-glutamyl-L-lysyl-D-alanyl-D-alanine + phosphate <-> ATP + D-alanyl-D-alanine + UDP-N-acetylmuramoyl-L-alanyl-D-gamma-glutamyl-L-lysine(3-)  (intracellular)
   Genes: APP7_0014
   KEGG R04573

4. UDP-N-acetylmuramoyl-L-alanyl-D-glutamate:(L)-meso-2,6-diaminoheptanedioate gamma-ligase (ADP-forming) (MNXR5186_i), EC 6.3.2.13
   H(+) + UDP-N-acetylmuramoyl-L-alanyl-D-gamma-glutamyl-meso-2,6-diaminoheptanedioate(4-) + ADP + phosphate <-> ATP + meso-2,6-diaminopimelic acid dizwitterion + UDP-N-acetylmuramoyl-L-alanyl-D-glutamate(4-)  (intracellular)
   Genes: APP7_0013 or MetaCyc_GJI0_13_MONOMER
   KEGG R02788

5. UDP-N-acetylmuramoyl-L-alanine:D-glutamate ligase(ADP-forming) (MNXR5205_i), EC 6.3.2.9
   H(+) + ADP + phosphate + UDP-N-acetylmuramoyl-L-alanyl-D-glutamate(4-) <-> UDP-N-acetylmuramoyl-L-alaninate(3-) + ATP + D-glutamate  (intracellular)
   Genes: APP7_0016 or MetaCyc_GJI0_16_MONOMER
   KEGG R02783

6. UDP-N-acetylmuramate:L-alanine ligase (ADP-forming) (MNXR55986_i), EC 6.3.2.8
   H(+) + UDP-N-acetylmuramoyl-L-alaninate(3-) + ADP + phosphate <-> ATP + L-alanine zwitterion + UDP-N-acetyl-alpha-D-muramate  (intracellular)
   Genes: APP7_0019 or MetaCyc_GJI0_19_MONOMER
   KEGG R03193

7. UDP-N-acetylmuramate:NADP+ oxidoreductase (MNXR56251_i), EC 1.1.1.158
   H(+) + NADH(2-) + UDP-N-acetyl-3-O-(1-carboxylatovinyl)-alpha-D-glucosamine <-> UDP-N-acetyl-alpha-D-muramate + NAD(+)  (intracellular)
   Genes: APP7_1941
   KEGG R03191

8. UDP-N-acetylmuramate:NADP+ oxidoreductase (MNXR55988_i), EC 1.1.1.158
   H(+) + UDP-N-acetyl-3-O-(1-carboxylatovinyl)-alpha-D-glucosamine + NADPH <-> NADP(+) + UDP-N-acetyl-alpha-D-muramate  (intracellular)
   Genes: APP7_1941 or MetaCyc_GJI0_2017_MONOMER
   KEGG R03192

9. UDP-N-acetyl-D-glucosamine:N-acetyl-alpha-D-muramyl(oyl-L-Ala-gamma-D-Glu-L-Lys-D-Ala-D-Ala)-diphosphoundecaprenol 4-beta-N-acetylglucosaminlytransferase (MNXR55984_i), EC 2.4.1.227
   H(+) + undecaprenyldiphosphonato-N-acetyl-(N-acetylglucosaminyl)muramoyl-L-alanyl-gamma-D-glutamyl-L-lysyl-D-alanyl-D-alanine + UDP <-> undecaprenyldiphosphonato-N-acetylmuramoyl-L-alanyl-D-gamma-glutamyl-L-lysyl-D-alanyl-D-alanine + UDP-N-acetyl-alpha-D-glucosamine(2-)  (intracellular)
   Genes: APP7_0018 or MetaCyc_GJI0_18_MONOMER
   KEGG R05662, R06173

10. UDPMurAc(oyl-L-Ala-D-gamma-Glu-L-Lys-D-Ala-D-Ala):undecaprenyl-phosphate phospho-N-acetylmuramoyl-pentapeptide-transferase (MNXR59903_i), EC 2.7.8.13
   undecaprenyldiphosphonato-N-acetylmuramoyl-L-alanyl-D-gamma-glutamyl-L-lysyl-D-alanyl-D-alanine + UMP(2-) <-> UDP-N-acetyl-alpha-D-muramoyl-L-alanyl-gamma-D-glutamyl-L-lysyl-D-alanyl-D-alanine + ditrans,octacis-undecaprenyl phosphate  (intracellular)
   Genes: APP7_0015
   KEGG R05629

11. UDP-N-acetylmuramoyl-L-alanyl-gamma-D-glutamyl-meso-2,6-diaminopimeloyl-D-alanyl-D-alanine:undecaprenyl-phosphate phospho-N-acetylmuramoyl-pentapeptide-transferase (MNXR36199_i), EC 2.7.8.13
   UDP-N-acetylmuramoyl-L-alanyl-D-glutamyl-6-carboxy-L-lysyl-D-alanyl-D-alanine + ditrans,octacis-undecaprenyl phosphate <-> N-acetylmuramoyl-L-alanyl-D-glutamyl-meso-2,6-diaminopimelyl-D-alanyl-D-alanine-diphosphoundecaprenol + UMP(2-)  (intracellular)
   Genes: APP7_0015 or MetaCyc_GJI0_15_MONOMER
   KEGG R05630

12. UDP-N-acetyl-D-glucosamine:undecaprenyl-diphospho-N-acetylmuramoyl-L-alanyl-gamma-D-glutamyl-meso-2,6-diaminopimeloyl-D-alanyl-D-alanine 4-beta-N-acetylglucosaminlytransferase (MNXR55985_i), EC 2.4.1.227
   H(+) + N-acetylmuramoyl-L-alanyl-D-glutamyl-meso-2,6-diaminopimelyl-D-alanyl-D-alanine-diphosphoundecaprenyl-N-acetylglucosamine + UDP <-> N-acetylmuramoyl-L-alanyl-D-glutamyl-meso-2,6-diaminopimelyl-D-alanyl-D-alanine-diphosphoundecaprenol + UDP-N-acetyl-alpha-D-glucosamine(2-)  (intracellular)
   Genes: APP7_0018 or MetaCyc_GJI0_18_MONOMER
   KEGG R05032, R06174

13. Phosphoenolpyruvate:UDP-N-acetyl-D-glucosamine 1-carboxyvinyl-transferase (MNXR55980_i), EC 2.5.1.7
   UDP-N-acetyl-alpha-D-glucosamine(2-) + phosphoenolpyruvate <-> UDP-N-acetyl-3-O-(1-carboxylatovinyl)-alpha-D-glucosamine + phosphate  (intracellular)
   Genes: APP7_1337 or MetaCyc_GJI0_1370_MONOMER
   KEGG R00660